28111.0 (lanl/friendlyNets): Pyrimidine metabolism
Organism: Bacteroides eggerthii
55 reactions and 32 genes.
The model file names no subsystems; reactions are grouped by the subsystem or pathway that their identifiers have in BiGG, VMH, KEGG or MetaCyc, so a group may be only a fragment of its pathway.

1. ATP:CMP phosphotransferase, EC 2.7.4.14, 2.7.4.25
   ATP + CMP + H+ <-> ADP + CDP  (cytosol)
   Genes: QRQ49789.1 or QRQ49840.1

2. ATP:CDP phosphotransferase, EC 2.7.4.6
   ATP + CDP -> ADP + CTP  (cytosol)

3. 2'-Deoxyuridine 5'-triphosphate:oxydized-thioredoxin 2'-oxidoreductase, EC 1.17.4.2
   trdrd + CTP -> trdox + H2O + dCTP  (cytosol)
   Genes: QRQ47864.1

4. dCTP:cytidine 5'-phosphotransferase, EC 2.7.1.48
   dCTP + Cytidine <-> CMP + H+ + dCDP  (cytosol)
   Genes: QRQ49470.1 or QRQ50265.1

5. ATP:dCMP phosphotransferase, EC 2.7.4.14, 2.7.4.25
   dCMP + ATP + H+ <-> dCDP + ADP  (cytosol)
   Genes: QRQ49789.1 or QRQ49840.1

6. dCTP:uridine 5'-phosphotransferase, EC 2.7.1.48
   Uridine + dCTP <-> H+ + UMP + dCDP  (cytosol)
   Genes: QRQ49470.1 or QRQ50265.1

7. dATP:uridine 5'-phosphotransferase, EC 2.7.1.48
   dATP + Uridine <-> dADP + H+ + UMP  (cytosol)
   Genes: QRQ49470.1 or QRQ50265.1

8. Uridine 5'-monophosphate phosphohydrolase, EC 3.1.3.5
   H2O + UMP -> Phosphate + Uridine  (cytosol)
   Genes: QRQ48903.1 or QRQ48902.1 or QRQ47341.1 or QRQ48684.1

9. dTTP:uridine 5'-phosphotransferase, EC 2.7.1.48
   Uridine + TTP -> H+ + UMP + dTDP  (cytosol)
   Genes: QRQ49470.1 or QRQ50265.1

10. dGTP:uridine 5'-phosphotransferase, EC 2.7.1.48
   dGTP + Uridine <-> H+ + UMP + dGDP  (cytosol)
   Genes: QRQ49470.1 or QRQ50265.1

11. ATP:UMP phosphotransferase, EC 2.7.4.14, 2.7.4.22, 2.7.4.4
   ATP + H+ + UMP <-> ADP + UDP  (cytosol)
   Genes: QRQ48732.1

12. dUTP:uridine 5'-phosphotransferase, EC 2.7.1.48
   Uridine + dUTP <-> H+ + UMP + dUDP  (cytosol)
   Genes: QRQ49470.1 or QRQ50265.1

13. ITP:uridine 5'-phosphotransferase, EC 2.7.1.48
   ITP + Uridine <-> H+ + IDP + UMP  (cytosol)
   Genes: QRQ50265.1

14. ITP:cytidine 5'-phosphotransferase, EC 2.7.1.48
   ITP + Cytidine <-> IDP + CMP + H+  (cytosol)
   Genes: QRQ50265.1

15. dUTP:cytidine 5'-phosphotransferase, EC 2.7.1.48
   dUTP + Cytidine <-> dUDP + CMP + H+  (cytosol)
   Genes: QRQ49470.1 or QRQ50265.1

16. dGTP:cytidine 5'-phosphotransferase, EC 2.7.1.48
   dGTP + Cytidine <-> CMP + H+ + dGDP  (cytosol)
   Genes: QRQ49470.1 or QRQ50265.1

17. ATP:dTDP phosphotransferase, EC 2.7.4.6
   ATP + dTDP -> ADP + TTP  (cytosol)

18. dTTP:cytidine 5'-phosphotransferase, EC 2.7.1.48
   TTP + Cytidine -> CMP + H+ + dTDP  (cytosol)
   Genes: QRQ49470.1 or QRQ50265.1

19. UTP:uridine 5'-phosphotransferase, EC 2.7.1.48
   UTP + Uridine -> UDP + H+ + UMP  (cytosol)
   Genes: QRQ49470.1 or QRQ50265.1

20. GTP:uridine 5'-phosphotransferase, EC 2.7.1.48
   GTP + Uridine -> GDP + H+ + UMP  (cytosol)
   Genes: QRQ50265.1

21. ATP:uridine 5'-phosphotransferase, EC 2.7.1.48
   ATP + Uridine -> ADP + H+ + UMP  (cytosol)
   Genes: QRQ50265.1

22. dATP:cytidine 5'-phosphotransferase, EC 2.7.1.48
   dATP + Cytidine <-> CMP + H+ + dADP  (cytosol)
   Genes: QRQ49470.1 or QRQ50265.1

23. NADPH:oxidized-thioredoxin oxidoreductase, EC 1.6.4.5, 1.8.1.9
   NADPH + H+ + trdox <-> NADP + trdrd  (cytosol)
   Genes: QRQ48253.1

24. 2'-Deoxyuridine 5'-triphosphate:oxydized-thioredoxin 2'-oxidoreductase, EC 1.17.4.2
   UTP + trdrd -> H2O + dUTP + trdox  (cytosol)
   Genes: QRQ47864.1

25. dUTP nucleotidohydrolase, EC 3.6.1.19, 3.6.1.23
   H2O + dUTP -> PPi + 2 H+ + dUMP  (cytosol)
   Genes: QRQ49078.1

26. 2'-Deoxyuridine 5'-monophosphate phosphohydrolase, EC 3.1.3.5
   H2O + dUMP -> Phosphate + Deoxyuridine  (cytosol)
   Genes: QRQ48684.1 or QRQ48903.1 or QRQ48902.1 or QRQ47341.1 or QRQ48684.1

27. ATP:deoxyuridine 5'-phosphotransferase, EC 2.7.1.21
   ATP + Deoxyuridine -> ADP + H+ + dUMP  (cytosol)
   Genes: QRQ48766.1 or QRQ48754.1

28. 5,10-Methylenetetrahydrofolate:dUMP C-methyltransferase, EC 2.1.1.45
   5-10-Methylenetetrahydrofolate + dUMP -> dTMP + Dihydrofolate  (cytosol)
   Genes: QRQ49855.1

29. Thymidylate 5'-phosphohydrolase, EC 3.1.3.35, 3.1.3.5
   dTMP + H2O -> Phosphate + Thymidine  (cytosol)
   Genes: QRQ48903.1 or QRQ48902.1 or QRQ47341.1 or QRQ48684.1

30. ATP:thymidine 5'-phosphotransferase, EC 2.7.1.21
   ATP + Thymidine -> ADP + H+ + dTMP  (cytosol)
   Genes: QRQ48766.1 or QRQ48754.1

31. ATP:dTMP phosphotransferase, EC 2.7.4.12, 2.7.4.13, 2.7.4.9
   ATP + H+ + dTMP -> ADP + dTDP  (cytosol)

32. deoxyuridine:orthophosphate 2-deoxy-D-ribosyltransferase, EC 2.4.2.1, 2.4.2.23, 2.4.2.3
   Phosphate + Deoxyuridine <-> Uracil + deoxyribose-1-phosphate  (cytosol)
   Genes: QRQ50024.1 or QRQ48148.1

33. UMP:diphosphate phospho-alpha-D-ribosyltransferase, EC 2.4.2.9
   Uracil + PRPP -> PPi + H+ + UMP  (cytosol)
   Genes: QRQ49387.1

34. CTP diphosphohydrolase (diphosphate-forming), EC 3.6.1.-, 3.6.1.65, 3.6.1.8
   H2O + CTP -> PPi + CMP + 2 H+  (cytosol)
   Genes: QRQ48245.1

35. (S)-Dihydroorotate amidohydrolase, EC 3.5.2.3
   S-Dihydroorotate + H2O <-> N-Carbamoyl-L-aspartate + H+  (cytosol)
   Genes: QRQ47145.1

36. 2',3'-Cyclic CMP 3'-nucleotidohydrolase, EC 3.1.4.16
   2',3'-Cyclic CMP + H2O -> 3'-CMP + H+  (cytosol)
   Genes: QRQ47341.1

37. Cytidine-5'-monophosphate phosphohydrolase, EC 3.1.3.5, 3.1.3.91
   H2O + CMP -> Phosphate + Cytidine  (cytosol)
   Genes: QRQ48684.1 or QRQ48903.1 or QRQ48902.1 or QRQ47341.1

38. GTP:cytidine 5'-phosphotransferase, EC 2.7.1.-, 2.7.1.48
   GTP + Cytidine -> GDP + CMP + H+  (cytosol)
   Genes: QRQ50265.1

39. ATP:cytidine 5'-phosphotransferase, EC 2.7.1.-, 2.7.1.213, 2.7.1.48
   ATP + Cytidine -> ADP + CMP + H+  (cytosol)
   Genes: QRQ50265.1

40. UTP:cytidine 5'-phosphotransferase, EC 2.7.1.48
   UTP + Cytidine -> UDP + CMP + H+  (cytosol)
   Genes: QRQ50265.1

41. Cytidine aminohydrolase, EC 3.5.4.5
   H2O + H+ + Cytidine -> NH3 + Uridine  (cytosol)
   Genes: QRQ47887.1

42. 2',3'-Cyclic UMP 3'-nucleotidohydrolase, EC 3.1.4.16
   2',3'-Cyclic UMP + H2O -> 3'-UMP + H+  (cytosol)
   Genes: QRQ47341.1

43. hydrogen-carbonate:L-glutamine amido-ligase (ADP-forming, carbamate-phosphorylating), EC 6.3.5.5
   H2O + 2 ATP + L-Glutamine + H2CO3 -> 2 ADP + Phosphate + L-Glutamate + 2 H+ + Carbamoylphosphate  (cytosol)
   Genes: (QRQ49608.1 or QRQ47806.1) and QRQ47807.1

44. Carbamoyl-phosphate:L-aspartate carbamoyltransferase, EC 2.1.3.2
   L-Aspartate + Carbamoylphosphate -> Phosphate + H+ + N-Carbamoyl-L-aspartate  (cytosol)
   Genes: QRQ47573.1 or QRQ47572.1

45. (S)-dihydroorotate:NAD+ oxidoreductase, EC 1.3.1.14, 1.3.3.2
   NAD + S-Dihydroorotate <-> NADH + H+ + Orotate  (cytosol)
   Genes: QRQ47675.1 or QRQ47674.1

46. Orotidine-5'-phosphate:diphosphate phospho-alpha-D-ribosyl-transferase, EC 2.4.2.10
   Orotate + PRPP -> PPi + H+ + Orotidylic acid  (cytosol)
   Genes: QRQ48957.1

47. orotidine-5'-phosphate carboxy-lyase (UMP-forming), EC 4.1.1.23
   Orotidylic acid + H+ -> UMP + CO2  (cytosol)
   Genes: QRQ48597.1

48. ATP:UDP phosphotransferase, EC 2.7.4.6
   ATP + UDP -> ADP + UTP  (cytosol)

49. Uridine triphosphate pyrophosphohydrolase, EC 3.6.1.19, 3.6.1.8
   H2O + UTP -> PPi + 2 H+ + UMP  (cytosol)
   Genes: QRQ48245.1

50. UTP:L-glutamine amido-ligase (ADP-forming), EC 6.3.4.2
   H2O + ATP + L-Glutamine + UTP -> ADP + Phosphate + L-Glutamate + CTP + 2 H+  (cytosol)
   Genes: QRQ47545.1

51. UTP:ammonia ligase(ADP-forming), EC 6.3.4.2
   ATP + NH3 + UTP -> ADP + Phosphate + CTP + 2 H+  (cytosol)
   Genes: QRQ47545.1

52. 2'-Deoxycytidine 5'-monophosphate phosphohydrolase, EC 3.1.3.-, 3.1.3.5
   H2O + dCMP -> Deoxycytidine + Phosphate  (cytosol)
   Genes: QRQ48684.1 or QRQ48903.1 or QRQ48902.1 or QRQ47341.1

53. Deoxycytidine aminohydrolase, EC 3.5.4.14, 3.5.4.5
   H2O + H+ + Deoxycytidine -> NH3 + Deoxyuridine  (cytosol)
   Genes: QRQ47887.1

54. ATP:deoxycitidine 5'-phosphotransferase, EC 2.7.1.145, 2.7.1.74
   ATP + Deoxycytidine -> ADP + H+ + dCMP  (cytosol)

55. dCMP aminohydrolase, EC 3.5.4.12
   H2O + H+ + dCMP -> dUMP + NH3  (cytosol)
   Genes: QRQ48342.1